Cardiolipin Biosynthesis CL(20:4(5Z,8Z,11Z,14Z)/16:1(9Z)/20:2(11Z,14Z)/20:2(11Z,14Z)) (SMP0688956)

Organism: Rattus norvegicus
Category: Metabolite Pathway / Metabolic

Description
Cardiolipin (CL) is an important component of the inner mitochondrial membrane where it constitutes about 20% of the total lipid composition. It is essential for the optimal function of numerous enzymes that are involved in mitochondrial energy metabolism (Wikipedia). Cardiolipin biosynthesis occurs mainly in the mitochondria, but there also exists an alternative synthesis route for CDP-diacylglycerol that takes place in the endoplasmic reticulum. This second route may supplement this pathway. All membrane-localized enzymes are coloured dark green in the image. First, dihydroxyacetone phosphate (or glycerone phosphate) from glycolysis is used by the cytosolic enzyme glycerol-3-phosphate dehydrogenase [NAD(+)] to synthesize sn-glycerol 3-phosphate. Second, the mitochondrial outer membrane enzyme glycerol-3-phosphate acyltransferase esterifies an acyl-group to the sn-1 position of sn-glycerol 3-phosphate to form 1-acyl-sn-glycerol 3-phosphate (lysophosphatidic acid or LPA). Third, the enzyme 1-acyl-sn-glycerol-3-phosphate acyltransferase converts LPA into phosphatidic acid (PA or 1,2-diacyl-sn-glycerol 3-phosphate) by esterifying an acyl-group to the sn-2 position of the glycerol backbone. PA is then transferred to the inner mitochondrial membrane to continue cardiolipin synthesis. Fourth, magnesium-dependent phosphatidate cytidylyltransferase catalyzes the conversion of PA into CDP-diacylglycerol. Fifth, CDP-diacylglycerol--glycerol-3-phosphate 3-phosphatidyltransferase synthesizes phosphatidylglycerophosphate (PGP). Sixth, phosphatidylglycerophosphatase and protein-tyrosine phosphatase dephosphorylates PGP to form phosphatidylglycerol (PG). Last, cardiolipin synthase catalyzes the synthesis of cardiolipin by transferring a phosphatidyl group from a second CDP-diacylglycerol to PG. It requires a divalent metal cation cofactor.

References
PMID 15057822, PMID 22673903, PMID 15489334, PMID 15632090